Cardiolipin Biosynthesis CL(i-12:0/14:0/17:0/23:0) (SMP0230969)

Organism: Homo sapiens
Category: Metabolite Pathway / Metabolic

Summary:
Cardiolipin (CL) is an important component of the inner mitochondrial membrane where it constitutes about 20% of the total lipid composition. It is essential for the optimal function of numerous enzymes that are involved in mitochondrial energy metabolism (Wikipedia). Cardiolipin biosynthesis occurs mainly in the mitochondria, but there also exists an alternative synthesis route for CDP-diacylglycerol that takes place in the endoplasmic reticulum. This second route may supplement this pathway. All membrane-localized enzymes are coloured dark green in the image. First, dihydroxyacetone phosphate (or glycerone phosphate) from glycolysis is used by the cytosolic enzyme glycerol-3-phosphate dehydrogenase [NAD(+)] to synthesize sn-glycerol 3-phosphate. Second, the mitochondrial outer membrane enzyme glycerol-3-phosphate acyltransferase esterifies an acyl-group to the sn-1 position of sn-glycerol 3-phosphate to form 1-acyl-sn-glycerol 3-phosphate (lysophosphatidic acid or LPA). Third, the enzyme 1-acyl-sn-glycerol-3-phosphate acyltransferase converts LPA into phosphatidic acid (PA or 1,2-diacyl-sn-glycerol 3-phosphate) by esterifying an acyl-group to the sn-2 position of the glycerol backbone. PA is then transferred to the inner mitochondrial membrane to continue cardiolipin synthesis. Fourth, magnesium-dependent phosphatidate cytidylyltransferase catalyzes the conversion of PA into CDP-diacylglycerol. Fifth, CDP-diacylglycerol--glycerol-3-phosphate 3-phosphatidyltransferase synthesizes phosphatidylglycerophosphate (PGP). Sixth, phosphatidylglycerophosphatase and protein-tyrosine phosphatase dephosphorylates PGP to form phosphatidylglycerol (PG). Last, cardiolipin synthase catalyzes the synthesis of cardiolipin by transferring a phosphatidyl group from a second CDP-diacylglycerol to PG. It requires a divalent metal cation cofactor.

Proteins:
Glycerol-3-phosphate dehydrogenase [NAD(+)], cytoplasmic (GPD1, P21695); 1-Acyl-sn-glycerol-3-phosphate acyltransferase epsilon (AGPAT5, Q9NUQ2); Phosphatidate cytidylyltransferase 2 (CDS2, O95674); CDP-diacylglycerol--glycerol-3-phosphate 3-phosphatidyltransferase, mitochondrial (PGS1, Q32NB8); Phosphatidylglycerophosphatase and protein-tyrosine phosphatase 1 (PTPMT1, Q8WUK0); Cardiolipin synthase (CRLS1, Q9UJA2); Glycerol-3-phosphate acyltransferase

Genes in the diagram:
GPAM

Metabolites:
Coenzyme A; Cytidine monophosphate; Cytidine triphosphate; Dihydroxyacetone phosphate; Glycerol 3-phosphate; Hydrogen Ion; Isododecanoyl-CoA; LysoPA(i-12:0/0:0); NAD; NADH; PG(16:0/16:0); Phosphate; Pyrophosphate; Tetradecanoyl-CoA ; Water

Reactions among these elements:
1. Dihydroxyacetone phosphate + NADH => Glycerol 3-phosphate + NAD; catalysed by Glycerol-3-phosphate dehydrogenase [NAD(+)], cytoplasmic (GPD1)
2. Isododecanoyl-CoA + Glycerol 3-phosphate => Coenzyme A + LysoPA(i-12:0/0:0); catalysed by Glycerol-3-phosphate acyltransferase (GPAM)

References:
PMID 16678169, PMID 21173190, PMID 22409430, PMID 18238778, PMID 24549054, PMID 7772607, PMID 14702039, PMID 17974005